CL_bin_1_pep (JianfengLiu1/Biohydrogen_GEMs_iMeta): Galactose metabolism
Organism: an organism or community that the file does not name
4 reactions and 2 genes.
The model file names no subsystems; reactions are grouped by the subsystem or pathway that their identifiers have in BiGG, VMH, KEGG or MetaCyc, so a group may be only a fragment of its pathway.

- CTP + D-Tagatose 6-phosphate -> CDP + H+ + D-Tagatose 1,6-biphosphate in the cytosol. CT6PT, encoded by CL_bin_1_GM000926.
- Beta D-Galactose -> D-Galactose in the cytosol. Aldose 1-epimerase (galactose) (EC 5.1.3.3), encoded by CL_bin_1_GM000081.
- Alpha-D-Galactose 1-phosphate + H+ + UTP <-> Diphosphate + UDPgalactose in the cytosol. Galactose 1 phosphate uridylyltransferase (EC 2.7.7.10, 2.7.7.64), no gene assigned.
- D-Tagatose 6-phosphate + UTP -> H+ + D-Tagatose 1,6-biphosphate + UDP in the cytosol. UT6PT, encoded by CL_bin_1_GM000926.